C3R15 (sirno/niche_expansion_data): Lipopolysaccharide Biosynthesis / Recycling
Organism: an organism or community that the file does not name
26 reactions and 18 genes.
The model file names no subsystems; reactions are grouped by the subsystem or pathway that their identifiers have in BiGG, VMH, KEGG or MetaCyc, so a group may be only a fragment of its pathway.

1. KDO(2)-lipid IV A transport via ABC system (periplasm to extracellular)
   ATP [cytosol] + H2O [cytosol] + KDO(2)-lipid IV(A) [periplasm] -> ADP [cytosol] + H+ [cytosol] + Phosphate [cytosol] + KDO(2)-lipid IV(A) [extracellular space]
   Genes: SEED_fig_6666666_289271_peg_1349 or (SEED_fig_6666666_289271_peg_1312 and SEED_fig_6666666_289271_peg_1349 and SEED_fig_6666666_289271_peg_1768)

2. 3-deoxy -D-manno-octulosonic -acid 8-phosphate synthase, EC 2.5.1.55
   D-Arabinose 5-phosphate + H2O + Phosphoenolpyruvate -> 3-Deoxy-D-manno-octulosonate 8-phosphate + Phosphate  (cytosol)
   Genes: SEED_fig_6666666_289271_peg_655

3. 3-deoxy-manno-octulosonate-8-phosphatase, EC 3.1.3.45
   H2O + 3-Deoxy-D-manno-octulosonate 8-phosphate -> 3-Deoxy-D-manno-2-octulosonate + Phosphate  (cytosol)
   Genes: SEED_fig_6666666_289271_peg_1808

4. 3-deoxy-manno-octulosonate cytidylyltransferase, EC 2.7.7.38
   CTP + 3-Deoxy-D-manno-2-octulosonate -> CMP-3-deoxy-D-manno-octulosonate + Diphosphate  (cytosol)
   Genes: SEED_fig_6666666_289271_peg_2607

5. 3-deoxy-D-manno-octulosonic acid transferase, EC 2.4.99.12
   CMP-3-deoxy-D-manno-octulosonate + 2,3,2'3'-Tetrakis(beta-hydroxymyristoyl)-D-glucosaminyl-1,6-beta-D-glucosamine 1,4'-bisphosphate -> CMP + H+ + KDO-lipid IV(A)  (cytosol)
   Genes: SEED_fig_6666666_289271_peg_1005

6. 3-deoxy-D-manno-octulosonic acid transferase, EC 2.4.99.13
   CMP-3-deoxy-D-manno-octulosonate + KDO-lipid IV(A) -> CMP + H+ + KDO(2)-lipid IV(A)  (cytosol)
   Genes: SEED_fig_6666666_289271_peg_1005

7. Endotoxin Synthesis (lauroyl transferase), EC 2.3.1.241
   Dodecanoyl-ACP (n-C12:0ACP) + KDO(2)-lipid IV(A) -> Acyl carrier protein + KDO(2)-lipid IV(A) with laurate  (cytosol)
   Genes: SEED_fig_6666666_289271_peg_1690

8. UDP-N-acetylglucosamine acyltransferase, EC 2.3.1.129
   (R)-3-Hydroxytetradecanoyl-[acyl-carrier protein] + UDP-N-acetyl-D-glucosamine <-> Acyl carrier protein + UDP-3-O-(3-hydroxytetradecanoyl)-N-acetylglucosamine  (cytosol)
   Genes: SEED_fig_6666666_289271_peg_2207 or SEED_fig_6666666_289271_peg_2740

9. UDP-3-O-acetylglucosamine deacetylase, EC 3.5.1.108
   H2O + UDP-3-O-(3-hydroxytetradecanoyl)-N-acetylglucosamine -> Acetate + UDP-3-O-(3-hydroxytetradecanoyl)-D-glucosamine  (cytosol)
   Genes: SEED_fig_6666666_289271_peg_2208

10. UDP-3-O-(3-hydroxymyristoyl)glucosamine acyltransferase, EC 2.3.1.191
   (R)-3-Hydroxytetradecanoyl-[acyl-carrier protein] + UDP-3-O-(3-hydroxytetradecanoyl)-D-glucosamine -> Acyl carrier protein + H+ + UDP-2,3-bis(3-hydroxytetradecanoyl)glucosamine  (cytosol)
   Genes: SEED_fig_6666666_289271_peg_2205 or SEED_fig_6666666_289271_peg_2209

11. Lipid A disaccaride synthase, EC 2.4.1.182
   2,3-Bis(3-hydroxytetradecanoyl)-beta-D-glucosaminyl 1-phosphate + UDP-2,3-bis(3-hydroxytetradecanoyl)glucosamine -> H+ + Lipid A Disaccharide + UDP  (cytosol)
   Genes: SEED_fig_6666666_289271_peg_240

12. Tetraacyldisaccharide 4'kinase, EC 2.7.1.130
   ATP + Lipid A Disaccharide -> ADP + H+ + 2,3,2'3'-Tetrakis(beta-hydroxymyristoyl)-D-glucosaminyl-1,6-beta-D-glucosamine 1,4'-bisphosphate  (cytosol)
   Genes: SEED_fig_6666666_289271_peg_335

13. UDP-sugar hydrolase, EC 3.6.1.54
   H2O + UDP-2,3-bis(3-hydroxytetradecanoyl)glucosamine -> 2 H+ + 2,3-Bis(3-hydroxytetradecanoyl)-beta-D-glucosaminyl 1-phosphate + UMP  (cytosol)
   Genes: SEED_fig_6666666_289271_peg_2757

14. Endotoxin Synthesis (myristoyl transferase), EC 2.3.1.243
   KDO(2)-lipid IV(A) with laurate + Myristoyl-ACP (n-C14:0ACP) -> Acyl carrier protein + KDO(2)-lipid (A)  (cytosol)

15. Lipid A transport via ABC system (periplasm)
   ATP [cytosol] + H2O [cytosol] + KDO(2)-lipid (A) [cytosol] -> ADP [cytosol] + H+ [cytosol] + Phosphate [cytosol] + KDO(2)-lipid (A) [periplasm]
   Genes: SEED_fig_6666666_289271_peg_2502 or SEED_fig_6666666_289271_peg_468

16. Lipid A transport via ABC system (periplasm to extracellular)
   ATP [cytosol] + H2O [cytosol] + KDO(2)-lipid (A) [periplasm] -> ADP [cytosol] + H+ [cytosol] + Phosphate [cytosol] + KDO(2)-lipid (A) [extracellular space]
   Genes: SEED_fig_6666666_289271_peg_1349 or (SEED_fig_6666666_289271_peg_1312 and SEED_fig_6666666_289271_peg_1349 and SEED_fig_6666666_289271_peg_1768)

17. Phosphoethanolamine transferase (c-C16:1)
   KDO(2)-lipid (A) + Phosphatidylethanolamine (dioctadec-11-enoyl, n-C18:1) -> 1,2-Diacyl-sn-glycerol (dioctadec-11-enoyl, n-C18:1) + Phosphoethanolamine KDO(2)-lipid (A)  (periplasm)

18. Phosphoethanolamine lipid A transport via ABC system (periplasm to extracellular)
   ATP [cytosol] + H2O [cytosol] + Phosphoethanolamine KDO(2)-lipid (A) [periplasm] -> ADP [cytosol] + H+ [cytosol] + Phosphate [cytosol] + Phosphoethanolamine KDO(2)-lipid (A) [extracellular space]
   Genes: SEED_fig_6666666_289271_peg_1349

19. Endotoxin Synthesis (palmitoleoyl ACP)
   Cis-hexadec-9-enoyl-[acyl-carrier protein] (n-C16:1) + KDO(2)-lipid IV(A) -> Acyl carrier protein + KDO(2)-lipid IV(A) with palmitoleoyl  (cytosol)

20. Endotoxin Synthesis (myristoyl transferase)
   KDO(2)-lipid IV(A) with palmitoleoyl + Myristoyl-ACP (n-C14:0ACP) -> Acyl carrier protein + Cold adapted KDO(2)-lipid (A)  (cytosol)

21. Lipid (cold) A transport via ABC system (periplasm)
   ATP [cytosol] + H2O [cytosol] + Cold adapted KDO(2)-lipid (A) [cytosol] -> ADP [cytosol] + H+ [cytosol] + Phosphate [cytosol] + Cold adapted KDO(2)-lipid (A) [periplasm]
   Genes: SEED_fig_6666666_289271_peg_468

22. Cold lipid A transport via ABC system (periplasm to extracellular)
   ATP [cytosol] + H2O [cytosol] + Cold adapted KDO(2)-lipid (A) [periplasm] -> ADP [cytosol] + H+ [cytosol] + Phosphate [cytosol] + Cold adapted KDO(2)-lipid (A) [extracellular space]
   Genes: SEED_fig_6666666_289271_peg_1349

23. Galactosyltransferase LPS O antigen biosynthesis
   Undecaprenyl phosphate + UDPgalactose -> UMP + Undecaprenyl-diphosphate-galactose  (cytosol)

24. Rhamnosyl transferase LPS O antigen biosynthesis
   DTDP-L-rhamnose + Undecaprenyl-diphosphate-galactose -> DTDP + H+ + Undecaprenyl-diphosphate-galactose-rhamnose  (cytosol)

25. Mannosyl transferase LPS O antigen biosynthesis
   GDP-D-mannose + Undecaprenyl-diphosphate-galactose-rhamnose -> GDP + H+ + Undecaprenyl-diphosphate-galactose-rhamnose-mannose  (cytosol)

26. Abequosyl transferase LPS O antigen biosynthesis
   Undecaprenyl-diphosphate-galactose-rhamnose-mannose + CDP-abequose -> CDP + H+ + Undecaprenyl diphosphate galactose-rhamnose-mannose-abequose  (cytosol)

Genes: SEED_fig_6666666_289271_peg_1349, SEED_fig_6666666_289271_peg_1690, SEED_fig_6666666_289271_peg_1312, SEED_fig_6666666_289271_peg_1768, SEED_fig_6666666_289271_peg_2607, SEED_fig_6666666_289271_peg_1808, SEED_fig_6666666_289271_peg_655, SEED_fig_6666666_289271_peg_2502, SEED_fig_6666666_289271_peg_468, SEED_fig_6666666_289271_peg_240, SEED_fig_6666666_289271_peg_1005, SEED_fig_6666666_289271_peg_335, SEED_fig_6666666_289271_peg_2205, SEED_fig_6666666_289271_peg_2209, SEED_fig_6666666_289271_peg_2207, SEED_fig_6666666_289271_peg_2740, SEED_fig_6666666_289271_peg_2208, SEED_fig_6666666_289271_peg_2757